# Cardiolipin Biosynthesis CL(18:2(9Z,12Z)/16:1(9Z)/22:5(4Z,7Z,10Z,13Z,16Z)/22:6(4Z,7Z,10Z,13Z,16Z,19Z)) (SMP0217179)

Organism: Homo sapiens
Category: Metabolic

## Description
Cardiolipin (CL) is an important component of the inner mitochondrial membrane where it constitutes about 20% of the total lipid composition. It is essential for the optimal function of numerous enzymes that are involved in mitochondrial energy metabolism (Wikipedia). Cardiolipin biosynthesis occurs mainly in the mitochondria, but there also exists an alternative synthesis route for CDP-diacylglycerol that takes place in the endoplasmic reticulum. This second route may supplement this pathway. All membrane-localized enzymes are coloured dark green in the image. First, dihydroxyacetone phosphate (or glycerone phosphate) from glycolysis is used by the cytosolic enzyme glycerol-3-phosphate dehydrogenase [NAD(+)] to synthesize sn-glycerol 3-phosphate. Second, the mitochondrial outer membrane enzyme glycerol-3-phosphate acyltransferase esterifies an acyl-group to the sn-1 position of sn-glycerol 3-phosphate to form 1-acyl-sn-glycerol 3-phosphate (lysophosphatidic acid or LPA). Third, the enzyme 1-acyl-sn-glycerol-3-phosphate acyltransferase converts LPA into phosphatidic acid (PA or 1,2-diacyl-sn-glycerol 3-phosphate) by esterifying an acyl-group to the sn-2 position of the glycerol backbone. PA is then transferred to the inner mitochondrial membrane to continue cardiolipin synthesis. Fourth, magnesium-dependent phosphatidate cytidylyltransferase catalyzes the conversion of PA into CDP-diacylglycerol. Fifth, CDP-diacylglycerol--glycerol-3-phosphate 3-phosphatidyltransferase synthesizes phosphatidylglycerophosphate (PGP). Sixth, phosphatidylglycerophosphatase and protein-tyrosine phosphatase dephosphorylates PGP to form phosphatidylglycerol (PG). Last, cardiolipin synthase catalyzes the synthesis of cardiolipin by transferring a phosphatidyl group from a second CDP-diacylglycerol to PG. It requires a divalent metal cation cofactor.

## References
PMID 16678169, PMID 21173190, PMID 22409430, PMID 16460752, PMID 24549054, PMID 7772607, PMID 14702039, PMID 17974005